dTDP-L-daunosamine biosynthesis in an organism or community that the file does not name
Subsystem of C_symbiosum (DriesClose/Validation-PaRMMoSaHN), a genome-scale metabolic model of an organism or community that the file does not name. It holds 3 reactions and 5 genes.

reaction | equation | compartment | EC | gene rule | PMID
rxn01675_c0: dTTP:alpha-D-glucose-1-phosphate thymidylyltransferase | Glucose-1-phosphate + TTP ⇌ PPi + dTDPglucose | cytosol | 2.7.7.24 | NOEMGP_04110 or NOEMGP_10780 | -
rxn01997_c0: dTDPglucose 4,6-hydro-lyase | dTDPglucose → H2O + dTDP-4-oxo-6-deoxy-D-glucose | cytosol | 4.2.1.46 | NOEMGP_04105 or NOEMGP_10775 | -
rxn02000_c0: dTDP-4-dehydro-6-deoxy-D-glucose 3,5-epimerase | dTDP-4-oxo-6-deoxy-D-glucose ⇌ dTDP-4-oxo-L-rhamnose | cytosol | 5.1.3.13 | NOEMGP_16580 | -